Path2Models BMID000000140842: Benzoate degradation
Organism: Haemophilus influenzae (strain ATCC 51907 / DSM 11121 / KW20 / Rd)
1 reaction and 1 gene.
The model assigns no subsystems; reactions are grouped by the KEGG pathway of their KEGG reaction, so a group may be only a fragment of its pathway. Arrows are two-way because the pipeline did not curate directions.

1. Acetyl-CoA:acetyl-CoA C-acetyltransferase (MNXR341_i), EC 2.3.1.16, 2.3.1.9
   CoA + acetoacetyl-CoA(4-) <=> 2 acetyl-CoA(4-)  (intracellular)
   Genes: HI0771